BOFsensitivity_PA (jdtibochab/sensitivityAnalysis): Galactose metabolism
Organism: an organism or community that the file does not name
15 reactions and 9 genes.

- H2O + Lactose → D-Galactose + alpha-D-glucose in the chloroplast. Lactose galactohydrolase (EC 3.2.1.23), encoded by GL433837.1.286.
- ATP + D-Galactose → ADP + alpha-D-Galactose 1-phosphate + H+ in the chloroplast. galactokinase, chloroplast (EC 2.7.1.6), encoded by genemark_Scaffold_1519-abinit-gene-0.39.
- UDP-glucose ⇌ UDP-galactose in the cytosol. UDP-glucose 4-epimerase (EC 5.1.3.2), encoded by maker_Scaffold_332-augustus-gene-0.52.
- myo-Inositol + UDP-galactose → 1-alpha-D-Galactosyl-myo-inositol + H+ + UDP in the cytosol. inositol 3-alpha-galactosyltransferase (EC 2.4.1.123), encoded by maker_Scaffold_332-augustus-gene-0.46.
- 1-alpha-D-Galactosyl-myo-inositol + Sucrose → myo-Inositol + Raffinose in the cytosol. 1-alpha-D-Galactosyl-myo-inositol:sucrose (EC 2.4.1.82), encoded by maker_Scaffold_2929-augustus-gene-0.12.
- H2O + Raffinose → D-Galactose + Sucrose in the cytosol. raffinose galactohydrolase, cytosol (EC 3.2.1.22), encoded by (augustus_masked_Scaffold_151-abinit-gene-0.1) or (maker_Scaffold_78-snap-gene-0.313).
- ATP + D-Galactose → ADP + alpha-D-Galactose 1-phosphate + H+ in the cytosol. galactokinase (EC 2.7.1.6), encoded by genemark_Scaffold_1519-abinit-gene-0.39.
- D-Galactose + O2 → Hydrogen peroxide + galctn-D in the cytosol. galactose oxidase (EC 1.1.3.9), encoded by maker_Scaffold_76-augustus-gene-0.239.
- H2O + Raffinose → beta-D-fructose + melib in the cytosol. raffinose fructohydrolase (EC 3.2.1.26), encoded by genemark_Scaffold_1826-abinit-gene-0.6.
- H2O + melib → D-Galactose + alpha-D-glucose in the cytosol. melibiose galactohydrolase (glc-A), cytosol (EC 3.2.1.22), encoded by (augustus_masked_Scaffold_151-abinit-gene-0.1) or (maker_Scaffold_78-snap-gene-0.313).
- H2O + melib → D-Galactose + beta-D-glucose in the cytosol. melibiose galactohydrolase (glc-B), cytosol (EC 3.2.1.22), encoded by (augustus_masked_Scaffold_151-abinit-gene-0.1) or (maker_Scaffold_78-snap-gene-0.313).
- 1-alpha-D-Galactosyl-myo-inositol + H2O → D-Galactose + myo-Inositol in the cytosol. 3-O-alpha-D-galactosyl-1D-myo-inositol galactohydrolase, cytosol (EC 3.2.1.22), encoded by (augustus_masked_Scaffold_151-abinit-gene-0.1) or (maker_Scaffold_78-snap-gene-0.313).
- H2O + stc → D-Galactose + Raffinose in the cytosol. stachyose galactohydrolase, cytosol (EC 3.2.1.22), encoded by (augustus_masked_Scaffold_151-abinit-gene-0.1) or (maker_Scaffold_78-snap-gene-0.313).
- H2O + stc → beta-D-fructose + mnt in the cytosol. stachyose fructohydrolase (EC 3.2.1.26), encoded by genemark_Scaffold_1826-abinit-gene-0.6.
- H2O + mnt → D-Galactose + melib in the cytosol. manninotriose galactohydrolase, cytosol (EC 3.2.1.22), encoded by (augustus_masked_Scaffold_151-abinit-gene-0.1) or (maker_Scaffold_78-snap-gene-0.313).

Genes: maker_Scaffold_2929-augustus-gene-0.12, genemark_Scaffold_1519-abinit-gene-0.39, maker_Scaffold_332-augustus-gene-0.46, GL433837.1.286, maker_Scaffold_332-augustus-gene-0.52, augustus_masked_Scaffold_151-abinit-gene-0.1, maker_Scaffold_78-snap-gene-0.313, genemark_Scaffold_1826-abinit-gene-0.6, maker_Scaffold_76-augustus-gene-0.239